L-valine degradation I in an organism or community that the file does not name
Subsystem of filtered-Reactions.tbl (DriesClose/Validation-PaRMMoSaHN), a genome-scale metabolic model of an organism or community that the file does not name. It holds 9 reactions and 5 genes.

1. L-Leucine:2-oxoglutarate aminotransferase, EC 2.6.1.42
   2-Oxoglutarate + L-Leucine <-> L-Glutamate + 4MOP  (cytosol)
   Genes: EABAIN_06920
   KEGG R01090; MetaNetX MNXR96229

2. L-Valine:2-oxoglutarate aminotransferase, EC 2.6.1.42
   2-Oxoglutarate + L-Valine <-> L-Glutamate + 3-Methyl-2-oxobutanoate  (cytosol)
   Genes: EABAIN_06920
   KEGG R01214; MetaNetX MNXR96230

3. L-Isoleucine:2-oxoglutarate aminotransferase, EC 2.6.1.42
   2-Oxoglutarate + L-Isoleucine <-> L-Glutamate + 3MOP  (cytosol)
   Genes: EABAIN_06920
   KEGG R02199; MetaNetX MNXR96228

4. L-3-Amino-isobutanoate:2-oxoglutarate aminotransferase, EC 2.6.1.22
   2-Oxoglutarate + L-3-Amino-isobutyrate <-> L-Glutamate + 3-Oxo-2-methylpropanoate  (cytosol)
   Genes: EABAIN_04320

5. 3-Hydroxy-2-methylpropanoate:NAD+ oxidoreductase, EC 1.1.1.31
   NAD + 3-Hydroxyisobutyrate <-> H+ + NADH + 3-Oxo-2-methylpropanoate  (cytosol)
   Genes: EABAIN_12165
   KEGG R02047; MetaNetX MNXR100634

6. (S)-3-methyl-2-oxopentanoate:NAD+ 2-oxidoreductase (CoA-methylbutanoylating), EC 1.2.1.25
   NAD + CoA + 3MOP -> CO2 + NADH + 2-Methylbutyryl-CoA  (cytosol)
   Genes: EABAIN_00235 and EABAIN_00240
   MetaNetX MNXR102174

7. 3-methyl-2-oxobutanoate:NAD+ oxidoreductase (CoA-mehtylpropanoylating), EC 1.2.1.25
   NAD + CoA + 3-Methyl-2-oxobutanoate -> CO2 + NADH + Isobutyryl-CoA  (cytosol)
   Genes: EABAIN_00235 and EABAIN_00240
   KEGG R01210; MetaNetX MNXR102173

8. 4-methyl-2-oxopentanoate:NAD+ oxidoreductase (CoA-mehtylpropanoylating), EC 1.2.1.25
   NAD + CoA + 4MOP -> CO2 + NADH + Isovaleryl-CoA  (cytosol)
   Genes: EABAIN_00235 and EABAIN_00240
   KEGG R01651; MetaNetX MNXR102172

9. 3-Hydroxy-2-methylpropanoate:NAD+ oxidoreductase, EC 1.1.1.31
   NAD + (2R)-3-hydroxy-2-methylpropanoate <-> H+ + NADH + (2S)-2-methyl-3-oxopropanoate  (cytosol)
   Genes: EABAIN_12165

Genes: EABAIN_06920, EABAIN_00235, EABAIN_00240, EABAIN_12165, EABAIN_04320